Histidine metabolism in Streptococcus agalactiae FSL S3 170
Subsystem of AGORA2 Streptococcus agalactiae FSL S3 170, a genome-scale metabolic model of Streptococcus agalactiae FSL S3 170, version 2.01. It holds 11 reactions and 3 genes.

reaction | equation | compartment | EC | gene rule | PMID
ATPPRT: ATP phosphoribosyltransferase | ATP + 5-Phospho-alpha-D-ribose 1-diphosphate -> Diphosphate + 1-(5-Phosphoribosyl)-ATP | cytosol | 2.4.2.17 | - | -
PRATPP: phosphoribosyl-ATP pyrophosphatase | H2O + 1-(5-Phosphoribosyl)-ATP -> H+ + Diphosphate + 1-(5-Phosphoribosyl)-AMP | cytosol | 3.6.1.31 | - | -
PRAMPC: phosphoribosyl-AMP cyclohydrolase | H2O + 1-(5-Phosphoribosyl)-AMP -> 1-(5-Phosphoribosyl)-5-[(5-phosphoribosylamino)methylideneamino]imidazole-4-carboxamide | cytosol | 3.5.4.19 | - | -
PRMICI: 1-(5-phosphoribosyl)-5-[(5-phosphoribosylamino)methylideneamino)imidazole-4-carboxamide isomerase | 1-(5-Phosphoribosyl)-5-[(5-phosphoribosylamino)methylideneamino]imidazole-4-carboxamide <-> 5-[(5-phospho-1-deoxyribulos-1-ylamino)methylideneamino]-1-(5-phosphoribosyl)imidazole-4-carboxamide | cytosol | 5.3.1.16 | - | -
IG3PS: Imidazole-glycerol-3-phosphate synthase | L-glutamine + 5-[(5-phospho-1-deoxyribulos-1-ylamino)methylideneamino]-1-(5-phosphoribosyl)imidazole-4-carboxamide -> 5-Amino-1-(5-Phospho-D-ribosyl)imidazole-4-carboxamide + D-erythro-1-(Imidazol-4-yl)glycerol 3-phosphate + L-glutamate + H+ | cytosol | 2.4.2.- | - | -
IGPDH: imidazoleglycerol-phosphate dehydratase | D-erythro-1-(Imidazol-4-yl)glycerol 3-phosphate -> H2O + 3-(Imidazol-4-yl)-2-oxopropyl phosphate | cytosol | 4.2.1.19 | - | -
HSTPTr: Histidinol-phosphate aminotransferase (EC 2.6.1.9) | 2-Oxoglutarate + L-Histidinol phosphate <-> L-glutamate + 3-(Imidazol-4-yl)-2-oxopropyl phosphate | cytosol | 2.6.1.9 | - | -
HISTP: histidinol-phosphatase | H2O + L-Histidinol phosphate -> L-Histidinol + phosphate | cytosol | 3.1.3.15 | - | -
HISTD: histidinol dehydrogenase | H2O + L-Histidinol + 2 NAD+ -> 3 H+ + L-histidine + 2 NADH | cytosol | 1.1.1.23 | - | -
HISDC: Histidine Decarboxylase | H+ + L-histidine -> CO2 + Histamine | cytosol | 4.1.1.22, 4.1.1.28 | SAG0034_RS14360 or WP_000019272.1 | -
NFASPAH: N-Formyl-L-aspartate amidohydrolase | H2O + N-Formyl-L-aspartate <-> L-aspartate + Formate | cytosol | - | SAG0034_RS17550 | -